One subsystem of Model Exported from COBRA Toolbox (emilpaulitz/PCM), a genome-scale metabolic model of an organism or community that the file does not name: 6 reactions and 4 genes.

1. rxn02771
   N-Methyltyramine + S-Adenosylmethionine → H+, proton + Hordenine + Adenosylhomocysteine  (chloroplast)
   Genes: ATShahdara_1G57810
   Note: Imported from aragem model, gpr from Uniprot

2. 4-fumarylacetoacetate fumarylhydrolase
   2 H+, proton + Acetoacetate + Fumarate → H2O, water + 4-Fumarylacetoacetate  (chloroplast)
   Note: Evidence and GPR from Uniprot or BRENDA

3. succinate-semialdehyde:NAD+ oxidoreductase
   H2O, water + Succinate semialdehyde + NAD+ → NADH + Succinate + H+, proton  (chloroplast)
   Note: Evidence and GPR from Uniprot or BRENDA

4. 4-hydroxyphenylethanol:NAD+ oxidoreductase
   NADH + H+, proton + 4-Hydroxyphenylacetaldehyde → 4-Hydroxyphenylethanol + NAD+  (chloroplast)
   Genes: ATShahdara_1G32610
   Note: Evidence and GPR from Uniprot or BRENDA

5. rxn02771
   N-Methyltyramine + S-Adenosylmethionine → H+, proton + Hordenine + Adenosylhomocysteine  (chloroplast)
   Genes: ATShahdara_3G58610
   Note: Imported from aragem model, gpr from Uniprot

6. rxn02771
   N-Methyltyramine + S-Adenosylmethionine → H+, proton + Hordenine + Adenosylhomocysteine  (chloroplast)
   Genes: ATShahdara_5G28470
   Note: Imported from aragem model, gpr from Uniprot

Genes: ATShahdara_1G57810, ATShahdara_3G58610, ATShahdara_5G28470, ATShahdara_1G32610

Subsystem: Tyrosine metabolism